Path2Models BMID000000141356: Galactose metabolism
Organism: Zymomonas mobilis subsp. pomaceae (strain ATCC 29192 / JCM 10191 / NBRC 13757 / NCIMB 11200 / NRRL B-4491)
5 reactions and 3 genes.
The model assigns no subsystems; reactions are grouped by the KEGG pathway of their KEGG reaction, so a group may be only a fragment of its pathway. Arrows are two-way because the pipeline did not curate directions.

reaction | equation | compartment | EC | gene rule | PMID
ATP:alpha-D-glucose 6-phosphotransferase | H(+) + alpha-D-glucose 6-phosphate(2-) + ADP ⇌ ATP + alpha-D-glucose | intracellular | 2.7.1.1, 2.7.1.2 | Zymop_0830 | -
alpha-D-Glucose 6-phosphate phosphohydrolase | H2O + alpha-D-glucose 6-phosphate(2-) ⇌ phosphate + alpha-D-glucose | intracellular | 3.1.3.9 | Zymop_0830 | -
UTP:alpha-D-glucose-1-phosphate uridylyltransferase | H(+) + diphosphate(3-) + UDP-D-glucose(2-) ⇌ H(+) + UTP (3-) + alpha-D-glucose 1-phosphate(2-) | intracellular | 2.7.7.9 | Zymop_1359 | -
Stachyose fructohydrolase | stachyose + H2O ⇌ beta-D-fructofuranose + manninotriose | intracellular | 3.2.1.26 | Zymop_0326 | -
Raffinose fructohydrolase | H2O + raffinose ⇌ melibiose + beta-D-fructofuranose | intracellular | 3.2.1.26 | Zymop_0326 | -